One subsystem of Model Exported from COBRA Toolbox (CarolinSchulte/bacteroid-metabolism), a genome-scale metabolic model of an organism or community that the file does not name: 5 reactions and 36 genes.

1. F-ATPase, EC 3.6.3.14
   ADP [cytosol_0] + Phosphate [cytosol_0] + 4 H+ [extracellular_0] => H2O [cytosol_0] + ATP [cytosol_0] + 3 H+ [cytosol_0]
   Genes: RL_RS04835 and RL_RS22745 and RL_RS04845 and RL_RS04840 and RL_RS04825 and RL_RS22730 and RL_RS22735 and RL_RS22740 and RL_RS04830 and RL_RS22720
   Note: All genes identified as essential/ insertions causing growth defects on minimal media according to Wheatley et al. 2017; all proteins except for RL_RS04830 and RL_RS04835 identified in bacteroid proteome

2. NADH dehydrogenase (ubiquinone-8 & 3.5 protons), EC 1.6.5.3
   NADH [cytosol_0] + 4.5 H+ [cytosol_0] + Ubiquinone-8 [cytosol_0] => NAD [cytosol_0] + 3.5 H+ [extracellular_0] + Ubiquinol-8 [cytosol_0]
   Genes: RL_RS08915 and RL_RS08845 and RL_RS08905 and RL_RS08885 and RL_RS08850 and RL_RS08875 and RL_RS08865 and RL_RS08840 and RL_RS08895 and RL_RS08890 and RL_RS08870 and RL_RS08880 and RL_RS08855 and RL_RS08900 and RL_RS08910
   Note: All genes identified as essential/ insertions causing growth defects on minimal media according to Wheatley et al. 2017; proteins encoded by RL_RS08845, RL_RS08850, RL_RS08865, RL_RS08895, RL_RS08890 and RL_RS08880 identified in bacteroid proteome

3. FADH2-dependent ubiquinone reduction
   FADH2 + Ubiquinone-8 => FAD + Ubiquinol-8  (cytosol_0)
   Genes: RL_RS08840 and RL_RS08845 and RL_RS08850 and RL_RS08855 and RL_RS08865 and RL_RS08870 and RL_RS08875 and RL_RS08880 and RL_RS08885 and RL_RS08890 and RL_RS08895 and RL_RS08900 and RL_RS08905 and RL_RS08910 and RL_RS08915
   Note: All genes identified as essential/ insertions causing growth defects on minimal media according to Wheatley et al. 2017; proteins encoded by RL_RS08845, RL_RS08850, RL_RS08865, RL_RS08895, RL_RS08890 and RL_RS08880 identified in bacteroid proteome

4. Ferrocytochrome-c:oxygen oxidoreductase, EC 1.9.3.1
   O2 + 4 H+ + 4 Cytochrome c2+ => 2 H2O + 4 Cytochrome c3+  (cytosol_0)
   Genes: ((RL_RS28405 and RL_RS28410 and RL_RS28415) or (RL_RS25960 and RL_RS25965 and RL_RS25970)) and RL_RS28400 and RL_RS25975
   Note: All proteins increased in abundance in bacteroid proteome or genes strongly up-regulated; both fixN genes required for efficient nitrogen fixation according to Wheatley et al. 2020

5. cytochrome C reductase, EC 1.10.2.2
   2 Cytochrome c3+ [cytosol_0] + Ubiquinol-8 [cytosol_0] => 2 H+ [extracellular_0] + 2 Cytochrome c2+ [cytosol_0] + Ubiquinone-8 [cytosol_0]
   Genes: RL_RS17940 and RL_RS17945 and RL_RS17950
   Note: PetA and PetC detected in bacteroid proteome; insertions in petB and petC detrimental for bacteroids according to Wheatley et al. 2020

Subsystem: Oxidative phosphorylation